A KEGG organism pathway
Organism: Cupriavidus necator H16 (Prokaryotes > Bacteria > Betaproteobacteria > Cupriavidus)
Genes are placed on KEGG's reference pathway by orthology. The organism may not use every step.

Reactions
* 2-Chloroethanol => Chloroacetaldehyde. 2-Chloroethanol + 2 Ferricytochrome c <=> Chloroacetaldehyde + 2 Ferrocytochrome c + 2 H+ (R05285, EC 1.1.2.8). Catalysed by alcohol dehydrogenase (cytochrome c): quiA (H16_B1047).
* Chloroacetaldehyde => Chloroacetic acid. Chloroacetaldehyde + NAD+ + H2O <=> Chloroacetic acid + NADH + H+ (R05286, EC 1.2.1.3). Catalysed by aldehyde dehydrogenase (NAD+): h16_A0745 (H16_A0745), h16_A1919 (H16_A1919), h16_B0421 (H16_B0421), h16_B0737 (H16_B0737), h16_B1534 (H16_B1534), h16_B1735 (H16_B1735), h16_B1751 (H16_B1751), h16_B1835 (H16_B1835).
* Chloroacetic acid => Glycolate. Chloroacetic acid + H2O <=> Glycolate + Hydrochloric acid (R05287, EC 3.8.1.2, 3.8.1.3). Catalysed by 2-haloacid dehalogenase: h16_A2218 (H16_A2218); haloacetate dehalogenase: h16_A0197 (H16_A0197).
* trans-3-Chloro-2-propene-1-ol => trans-3-Chloroallyl aldehyde. trans-3-Chloro-2-propene-1-ol + NAD+ <=> trans-3-Chloroallyl aldehyde + NADH + H+ (R05233, EC 1.1.1.1). Catalysed by S-(hydroxymethyl)glutathione dehydrogenase / alcohol dehydrogenase: adhC (H16_B1195), h16_B1745 (H16_B1745), h16_B2470 (H16_B2470); alcohol dehydrogenase, propanol-preferring: adhP (H16_B1433), PHG229; alcohol dehydrogenase: h16_A0861 (H16_A0861).
* trans-3-Chloroallyl aldehyde => trans-3-Chloroacrylic acid. trans-3-Chloroallyl aldehyde + H2O <=> trans-3-Chloroacrylic acid + 2 H+ (R05237, EC 1.2.1.3). Catalysed by aldehyde dehydrogenase (NAD+): h16_A0745, h16_A1919, h16_B0421, h16_B0737, h16_B1534, h16_B1735, h16_B1751, h16_B1835.
* cis-3-Chloro-2-propene-1-ol => cis-3-Chloroallyl aldehyde. cis-3-Chloro-2-propene-1-ol + NAD+ <=> cis-3-Chloroallyl aldehyde + NADH + H+ (R05234, EC 1.1.1.1). Catalysed by S-(hydroxymethyl)glutathione dehydrogenase / alcohol dehydrogenase: adhC, h16_B1745, h16_B2470; alcohol dehydrogenase, propanol-preferring: adhP, PHG229; alcohol dehydrogenase: h16_A0861.
* cis-3-Chloroallyl aldehyde => cis-3-Chloroacrylic acid. cis-3-Chloroallyl aldehyde + H2O <=> cis-3-Chloroacrylic acid + 2 H+ (R05238, EC 1.2.1.3). Catalysed by aldehyde dehydrogenase (NAD+): h16_A0745, h16_A1919, h16_B0421, h16_B0737, h16_B1534, h16_B1735, h16_B1751, h16_B1835.

Name of this pathway: Chloroalkane and chloroalkene degradation - Cupriavidus necator H16
KEGG pathway reh00625
Class: Metabolism > Xenobiotics biodegradation and metabolism
